Metabolite Repair in Thermotoga maritima MSB8
Subsystem of Thermotoga_maritima_MSB8_GCF_000008545.1 (wupeng1998/PEAR), a genome-scale metabolic model of Thermotoga maritima MSB8. It holds 4 reactions and 1 gene.
The model file names no subsystems; reactions are grouped by the subsystem or pathway that their identifiers have in BiGG, VMH, KEGG or MetaCyc, so a group may be only a fragment of its pathway.

- H2O + NADPH → (S)-NADPHX in the cytosol. NADPH hydratase (EC 1.2.1.12), encoded by WP_004081074.1.
- H2O + NADH → Adenosine 5'-(3-{5-[(2S)-5-carbamoyl-2-hydroxy-3,4-dihydropyridin-1-yl]-5-deoxy-?-D-ribofuranosyl} dihydrogen diphosphate) in the cytosol. NADH hydratase (EC 1.2.1.12), encoded by WP_004081074.1.
- H2O + NADPH → (R)-NADPHX in the cytosol. NADPH hydratase (EC 1.2.1.12), encoded by WP_004081074.1.
- H2O + NADH → (R)-NADHX in the cytosol. NADH hydratase (EC 1.2.1.12), encoded by WP_004081074.1.